Metabolic pathways - Bacillus anthracis A0248 (part 1 of 8)
KEGG pathway bai01100
Organism: Bacillus anthracis A0248 (Prokaryotes > Bacteria > Bacilli > Bacillus)
Projected from a reference pathway through KEGG orthologs, so not all of it need apply to this organism.
Class: Pathway map

[Fatty acid biosynthesis, elongation (module M00083, complete in this genome)]
Step 1: Acetyl-[acyl-carrier protein] + Malonyl-[acyl-carrier protein] <=> Acetoacetyl-[acp]. Acetyl-[acyl-carrier protein] + Malonyl-[acyl-carrier protein] <=> Acetoacetyl-[acp] + CO2 + Acyl-carrier protein (R04355, EC 2.3.1.179). Catalysed by 3-oxoacyl-[acyl-carrier-protein] synthase II: fabF (BAA_1262).
Step 2: Acetoacetyl-[acp] <=> (3R)-3-Hydroxybutanoyl-[acyl-carrier protein]. (3R)-3-Hydroxybutanoyl-[acyl-carrier protein] + NADP+ <=> Acetoacetyl-[acp] + NADPH + H+ (R04533, EC 1.1.1.100). Catalysed by 3-oxoacyl-[acyl-carrier protein] reductase: BAA_1917, BAA_3253, BAA_3639, BAA_3947, fabG (BAA_4013), BAA_4885.
Step 3: (3R)-3-Hydroxybutanoyl-[acyl-carrier protein] <=> But-2-enoyl-[acyl-carrier protein]. (3R)-3-Hydroxybutanoyl-[acyl-carrier protein] <=> But-2-enoyl-[acyl-carrier protein] + H2O (R04428, EC 4.2.1.59). Catalysed by 3-hydroxyacyl-[acyl-carrier-protein] dehydratase: BAA_2956, fabZ (BAA_5534).
Step 4: But-2-enoyl-[acyl-carrier protein] <=> Butyryl-[acp]. Butyryl-[acp] + NAD+ <=> But-2-enoyl-[acyl-carrier protein] + NADH + H+ (R04429, EC 1.3.1.9). Catalysed by enoyl-[acyl-carrier protein] reductase I: fabI (BAA_1308). Alternatively: Butyryl-[acp] + NADP+ <=> But-2-enoyl-[acyl-carrier protein] + NADPH + H+ (R04430, EC 1.3.1.10). Catalysed by enoyl-[acyl-carrier protein] reductase I: fabI.
Step 5: Butyryl-[acp] + Malonyl-[acyl-carrier protein] <=> 3-Oxohexanoyl-[acp]. Butyryl-[acp] + Malonyl-[acyl-carrier protein] <=> 3-Oxohexanoyl-[acp] + CO2 + Acyl-carrier protein (R04952, EC 2.3.1.179). Catalysed by 3-oxoacyl-[acyl-carrier-protein] synthase II: fabF.
Step 6: 3-Oxohexanoyl-[acp] <=> (3R)-3-Hydroxyhexanoyl-[acyl-carrier protein]. (3R)-3-Hydroxyhexanoyl-[acyl-carrier protein] + NADP+ <=> 3-Oxohexanoyl-[acp] + NADPH + H+ (R04953, EC 1.1.1.100). Catalysed by 3-oxoacyl-[acyl-carrier protein] reductase: BAA_1917, BAA_3253, BAA_3639, BAA_3947, fabG, BAA_4885.
Step 7: (3R)-3-Hydroxyhexanoyl-[acyl-carrier protein] <=> trans-Hex-2-enoyl-[acp]. (3R)-3-Hydroxyhexanoyl-[acyl-carrier protein] <=> trans-Hex-2-enoyl-[acp] + H2O (R04954, EC 4.2.1.59). Catalysed by 3-hydroxyacyl-[acyl-carrier-protein] dehydratase: BAA_2956, fabZ.
Step 8: trans-Hex-2-enoyl-[acp] <=> Hexanoyl-[acp]. Hexanoyl-[acp] + NAD+ <=> trans-Hex-2-enoyl-[acp] + NADH + H+ (R04955, EC 1.3.1.9). Catalysed by enoyl-[acyl-carrier protein] reductase I: fabI. Alternatively: Hexanoyl-[acp] + NADP+ <=> trans-Hex-2-enoyl-[acp] + NADPH + H+ (R04956, EC 1.3.1.10). Catalysed by enoyl-[acyl-carrier protein] reductase I: fabI.
Step 9: Hexanoyl-[acp] + Malonyl-[acyl-carrier protein] <=> 3-Oxooctanoyl-[acp]. Hexanoyl-[acp] + Malonyl-[acyl-carrier protein] <=> 3-Oxooctanoyl-[acp] + CO2 + Acyl-carrier protein (R04957, EC 2.3.1.179). Catalysed by 3-oxoacyl-[acyl-carrier-protein] synthase II: fabF.
Step 10: 3-Oxooctanoyl-[acp] <=> (3R)-3-Hydroxyoctanoyl-[acyl-carrier protein]. (3R)-3-Hydroxyoctanoyl-[acyl-carrier protein] + NADP+ <=> 3-Oxooctanoyl-[acp] + NADPH + H+ (R04536, EC 1.1.1.100). Catalysed by 3-oxoacyl-[acyl-carrier protein] reductase: BAA_1917, BAA_3253, BAA_3639, BAA_3947, fabG, BAA_4885.
Step 11: (3R)-3-Hydroxyoctanoyl-[acyl-carrier protein] <=> trans-Oct-2-enoyl-[acp]. (3R)-3-Hydroxyoctanoyl-[acyl-carrier protein] <=> trans-Oct-2-enoyl-[acp] + H2O (R04537, EC 4.2.1.59). Catalysed by 3-hydroxyacyl-[acyl-carrier-protein] dehydratase: BAA_2956, fabZ.
Step 12: trans-Oct-2-enoyl-[acp] <=> Octanoyl-[acp]. Octanoyl-[acp] + NAD+ <=> trans-Oct-2-enoyl-[acp] + NADH + H+ (R04958, EC 1.3.1.9). Catalysed by enoyl-[acyl-carrier protein] reductase I: fabI. Alternatively: Octanoyl-[acp] + NADP+ <=> trans-Oct-2-enoyl-[acp] + NADPH + H+ (R04959, EC 1.3.1.10). Catalysed by enoyl-[acyl-carrier protein] reductase I: fabI.
Step 13: Octanoyl-[acp] + Malonyl-[acyl-carrier protein] <=> 3-Oxodecanoyl-[acp]. Octanoyl-[acp] + Malonyl-[acyl-carrier protein] <=> 3-Oxodecanoyl-[acp] + CO2 + Acyl-carrier protein (R04960, EC 2.3.1.179). Catalysed by 3-oxoacyl-[acyl-carrier-protein] synthase II: fabF.
Step 14: 3-Oxodecanoyl-[acp] <=> (3R)-3-Hydroxydecanoyl-[acyl-carrier protein]. (3R)-3-Hydroxydecanoyl-[acyl-carrier protein] + NADP+ <=> 3-Oxodecanoyl-[acp] + NADPH (R04534, EC 1.1.1.100). Catalysed by 3-oxoacyl-[acyl-carrier protein] reductase: BAA_1917, BAA_3253, BAA_3639, BAA_3947, fabG, BAA_4885.
Step 15: (3R)-3-Hydroxydecanoyl-[acyl-carrier protein] <=> trans-Dec-2-enoyl-[acp]. (3R)-3-Hydroxydecanoyl-[acyl-carrier protein] <=> trans-Dec-2-enoyl-[acp] + H2O (R04535, EC 4.2.1.59). Catalysed by 3-hydroxyacyl-[acyl-carrier-protein] dehydratase: BAA_2956, fabZ.
Step 16: trans-Dec-2-enoyl-[acp] <=> Decanoyl-[acp]. Decanoyl-[acp] + NAD+ <=> trans-Dec-2-enoyl-[acp] + NADH + H+ (R04961, EC 1.3.1.9). Catalysed by enoyl-[acyl-carrier protein] reductase I: fabI. Alternatively: Decanoyl-[acp] + NADP+ <=> trans-Dec-2-enoyl-[acp] + NADPH + H+ (R04962, EC 1.3.1.10). Catalysed by enoyl-[acyl-carrier protein] reductase I: fabI.
Step 17: Decanoyl-[acp] + Malonyl-[acyl-carrier protein] <=> 3-Oxododecanoyl-[acp]. Decanoyl-[acp] + Malonyl-[acyl-carrier protein] <=> 3-Oxododecanoyl-[acp] + CO2 + Acyl-carrier protein (R04963, EC 2.3.1.179). Catalysed by 3-oxoacyl-[acyl-carrier-protein] synthase II: fabF.
Step 18: 3-Oxododecanoyl-[acp] <=> (3R)-3-Hydroxydodecanoyl-[acyl-carrier protein]. (3R)-3-Hydroxydodecanoyl-[acyl-carrier protein] + NADP+ <=> 3-Oxododecanoyl-[acp] + NADPH + H+ (R04964, EC 1.1.1.100). Catalysed by 3-oxoacyl-[acyl-carrier protein] reductase: BAA_1917, BAA_3253, BAA_3639, BAA_3947, fabG, BAA_4885.
Step 19: (3R)-3-Hydroxydodecanoyl-[acyl-carrier protein] <=> trans-Dodec-2-enoyl-[acp]. (3R)-3-Hydroxydodecanoyl-[acyl-carrier protein] <=> trans-Dodec-2-enoyl-[acp] + H2O (R04965, EC 4.2.1.59). Catalysed by 3-hydroxyacyl-[acyl-carrier-protein] dehydratase: BAA_2956, fabZ.
Step 20: trans-Dodec-2-enoyl-[acp] <=> Dodecanoyl-[acyl-carrier protein]. Dodecanoyl-[acyl-carrier protein] + NAD+ <=> trans-Dodec-2-enoyl-[acp] + NADH + H+ (R04724, EC 1.3.1.9). Catalysed by enoyl-[acyl-carrier protein] reductase I: fabI. Alternatively: Dodecanoyl-[acyl-carrier protein] + NADP+ <=> trans-Dodec-2-enoyl-[acp] + NADPH + H+ (R04725, EC 1.3.1.10). Catalysed by enoyl-[acyl-carrier protein] reductase I: fabI.
Step 21: Dodecanoyl-[acyl-carrier protein] + Malonyl-[acyl-carrier protein] <=> 3-Oxotetradecanoyl-[acp]. Dodecanoyl-[acyl-carrier protein] + Malonyl-[acyl-carrier protein] <=> 3-Oxotetradecanoyl-[acp] + CO2 + Acyl-carrier protein (R04726, EC 2.3.1.179). Catalysed by 3-oxoacyl-[acyl-carrier-protein] synthase II: fabF.
Step 22: 3-Oxotetradecanoyl-[acp] <=> (3R)-3-Hydroxytetradecanoyl-[acyl-carrier protein]. (3R)-3-Hydroxytetradecanoyl-[acyl-carrier protein] + NADP+ <=> 3-Oxotetradecanoyl-[acp] + NADPH + H+ (R04566, EC 1.1.1.100). Catalysed by 3-oxoacyl-[acyl-carrier protein] reductase: BAA_1917, BAA_3253, BAA_3639, BAA_3947, fabG, BAA_4885.
Step 23: (3R)-3-Hydroxytetradecanoyl-[acyl-carrier protein] <=> trans-Tetradec-2-enoyl-[acp]. (3R)-3-Hydroxytetradecanoyl-[acyl-carrier protein] <=> trans-Tetradec-2-enoyl-[acp] + H2O (R04568, EC 4.2.1.59). Catalysed by 3-hydroxyacyl-[acyl-carrier-protein] dehydratase: BAA_2956, fabZ.
Step 24: trans-Tetradec-2-enoyl-[acp] <=> Tetradecanoyl-[acp]. Tetradecanoyl-[acp] + NAD+ <=> trans-Tetradec-2-enoyl-[acp] + NADH + H+ (R04966, EC 1.3.1.9). Catalysed by enoyl-[acyl-carrier protein] reductase I: fabI. Alternatively: Tetradecanoyl-[acp] + NADP+ <=> trans-Tetradec-2-enoyl-[acp] + NADPH + H+ (R04967, EC 1.3.1.10). Catalysed by enoyl-[acyl-carrier protein] reductase I: fabI.
Step 25: Tetradecanoyl-[acp] + Malonyl-[acyl-carrier protein] <=> 3-Oxohexadecanoyl-[acp]. Tetradecanoyl-[acp] + Malonyl-[acyl-carrier protein] <=> 3-Oxohexadecanoyl-[acp] + CO2 + Acyl-carrier protein (R04968, EC 2.3.1.179). Catalysed by 3-oxoacyl-[acyl-carrier-protein] synthase II: fabF.
Step 26: 3-Oxohexadecanoyl-[acp] <=> (3R)-3-Hydroxypalmitoyl-[acyl-carrier protein]. (3R)-3-Hydroxypalmitoyl-[acyl-carrier protein] + NADP+ <=> 3-Oxohexadecanoyl-[acp] + NADPH + H+ (R04543, EC 1.1.1.100). Catalysed by 3-oxoacyl-[acyl-carrier protein] reductase: BAA_1917, BAA_3253, BAA_3639, BAA_3947, fabG, BAA_4885.
Step 27: (3R)-3-Hydroxypalmitoyl-[acyl-carrier protein] <=> trans-Hexadec-2-enoyl-[acp]. (3R)-3-Hydroxypalmitoyl-[acyl-carrier protein] <=> trans-Hexadec-2-enoyl-[acp] + H2O (R04544, EC 4.2.1.59). Catalysed by 3-hydroxyacyl-[acyl-carrier-protein] dehydratase: BAA_2956, fabZ.
Step 28: trans-Hexadec-2-enoyl-[acp] <=> Hexadecanoyl-[acp]. Hexadecanoyl-[acp] + NAD+ <=> trans-Hexadec-2-enoyl-[acp] + NADH + H+ (R04969, EC 1.3.1.9). Catalysed by enoyl-[acyl-carrier protein] reductase I: fabI. Alternatively: Hexadecanoyl-[acp] + NADP+ <=> trans-Hexadec-2-enoyl-[acp] + NADPH + H+ (R04970, EC 1.3.1.10). Catalysed by enoyl-[acyl-carrier protein] reductase I: fabI.

[Citrate cycle (TCA cycle, Krebs cycle) (module M00009, complete in this genome)]
Step 1: Acetyl-CoA + Oxaloacetate <=> Citrate. Citrate + CoA <=> Acetyl-CoA + H2O + Oxaloacetate (R00351, EC 2.3.3.1, 2.3.3.5). Catalysed by citrate synthase: mmgD (BAA_2406); 2-methylcitrate synthase: citZ (BAA_4850).
Step 2: Citrate <=> Isocitrate. Citrate <=> cis-Aconitate + H2O (R01325, EC 4.2.1.3). Catalysed by aconitate hydratase A / 2-methylisocitrate dehydratase: acnA (BAA_3705). Then: Isocitrate <=> cis-Aconitate + H2O (R01900, EC 4.2.1.3). Catalysed by aconitate hydratase A / 2-methylisocitrate dehydratase: acnA. Alternatively: Citrate <=> Isocitrate (R01324, EC 4.2.1.3). Catalysed by aconitate hydratase A / 2-methylisocitrate dehydratase: acnA.
Step 3: Isocitrate <=> 2-Oxoglutarate. Isocitrate + NADP+ <=> Oxalosuccinate + NADPH + H+ (R01899, EC 1.1.1.42). Catalysed by isocitrate dehydrogenase: icd (BAA_4849). Then: Oxalosuccinate <=> 2-Oxoglutarate + CO2 (R00268, EC 1.1.1.42). Catalysed by isocitrate dehydrogenase: icd. Alternatively: Isocitrate + NADP+ <=> 2-Oxoglutarate + CO2 + NADPH + H+ (R00267, EC 1.1.1.42). Catalysed by isocitrate dehydrogenase: icd.
Step 4: 2-Oxoglutarate + Enzyme N6-(lipoyl)lysine => [Dihydrolipoyllysine-residue succinyltransferase] S-succinyldihydrolipoyllysine. 2-Oxoglutarate + Thiamin diphosphate <=> 3-Carboxy-1-hydroxypropyl-ThPP + CO2 (R00621, EC 1.2.4.2). Catalysed by 2-oxoglutarate dehydrogenase E1 component: odhA (BAA_1344). Then: 3-Carboxy-1-hydroxypropyl-ThPP + Enzyme N6-(lipoyl)lysine <=> [Dihydrolipoyllysine-residue succinyltransferase] S-succinyldihydrolipoyllysine + Thiamin diphosphate (R03316, EC 1.2.4.2). Catalysed by 2-oxoglutarate dehydrogenase E1 component: odhA. Alternatively: 2-Oxoglutarate + Enzyme N6-(lipoyl)lysine <=> [Dihydrolipoyllysine-residue succinyltransferase] S-succinyldihydrolipoyllysine + CO2 (R01700, EC 1.2.4.2). Catalysed by 2-oxoglutarate dehydrogenase E1 component: odhA.
Step 5: [Dihydrolipoyllysine-residue succinyltransferase] S-succinyldihydrolipoyllysine => Succinyl-CoA + Enzyme N6-(dihydrolipoyl)lysine. Succinyl-CoA + Enzyme N6-(dihydrolipoyl)lysine <=> CoA + [Dihydrolipoyllysine-residue succinyltransferase] S-succinyldihydrolipoyllysine (R02570, EC 2.3.1.61). Catalysed by 2-oxoglutarate dehydrogenase E2 component (dihydrolipoamide succinyltransferase): odhB (BAA_1343).
Step 6: Enzyme N6-(dihydrolipoyl)lysine <=> Enzyme N6-(lipoyl)lysine. Enzyme N6-(dihydrolipoyl)lysine + NAD+ <=> Enzyme N6-(lipoyl)lysine + NADH + H+ (R07618, EC 1.8.1.4). Catalysed by dihydrolipoyl dehydrogenase: acoL (BAA_2836), pdhD (BAA_4204), bfmbC (BAA_4404).
  Alternative to steps 4-5: 2-Oxoglutarate <=> Succinyl-CoA. 2 Reduced ferredoxin + Succinyl-CoA + CO2 + 2 H+ <=> 2 Oxidized ferredoxin + 2-Oxoglutarate + CoA (R01197, EC 1.2.7.11, 1.2.7.3). Catalysed by 2-oxoglutarate/2-oxoacid ferredoxin oxidoreductase subunit alpha: BAA_3935; 2-oxoglutarate/2-oxoacid ferredoxin oxidoreductase subunit beta: BAA_3934.
Step 7: Succinyl-CoA <=> Succinate. ATP + Succinate + CoA <=> ADP + Orthophosphate + Succinyl-CoA (R00405, EC 6.2.1.5). Catalysed by succinyl-CoA synthetase alpha subunit: sucD (BAA_3996); succinyl-CoA synthetase beta subunit: sucC (BAA_3997). Alternatively: Succinyl-CoA + Acetate <=> Acetyl-CoA + Succinate (R10343, EC 2.8.3.18). Catalysed by succinyl-CoA:acetate CoA-transferase: BAA_1931.
Step 8: Succinate <=> Fumarate. Quinone + Succinate <=> Hydroquinone + Fumarate (R02164, EC 1.3.5.1). Catalysed by succinate dehydrogenase flavoprotein subunit: sdhA (BAA_4769); succinate dehydrogenase iron-sulfur subunit: sdhB (BAA_4768); succinate dehydrogenase cytochrome b subunit: sdhC (BAA_4770).
Step 9: Fumarate <=> (S)-Malate. (S)-Malate <=> Fumarate + H2O (R01082, EC 4.2.1.2). Catalysed by fumarate hydratase, class I: fumA (BAA_0488); fumarate hydratase, class II: fumC (BAA_1840).
Step 10: (S)-Malate <=> Oxaloacetate. (S)-Malate + NAD+ <=> Oxaloacetate + NADH + H+ (R00342, EC 1.1.1.37). Catalysed by malate dehydrogenase: mdh (BAA_4848). Alternatively: (S)-Malate + Quinone <=> Oxaloacetate + Hydroquinone (R00361, EC 1.1.5.4). Catalysed by malate dehydrogenase (quinone): mqo (BAA_3026).

[Tetrahydrofolate biosynthesis, GTP => THF (module M00126, complete in this genome)]
Step 1: GTP <=> Formamidopyrimidine nucleoside triphosphate. GTP + H2O <=> Formamidopyrimidine nucleoside triphosphate (R00428, EC 3.5.4.16). Catalysed by GTP cyclohydrolase IA: folE (BAA_1601).
Step 2: Formamidopyrimidine nucleoside triphosphate <=> 2,5-Diaminopyrimidine nucleoside triphosphate. Formamidopyrimidine nucleoside triphosphate + H2O <=> 2,5-Diaminopyrimidine nucleoside triphosphate + Formate (R05046, EC 3.5.4.16). Catalysed by GTP cyclohydrolase IA: folE.
Step 3: 2,5-Diaminopyrimidine nucleoside triphosphate <=> 2,5-Diamino-6-(5'-triphosphoryl-3',4'-trihydroxy-2'-oxopentyl)-amino-4-oxopyrimidine (R05048, EC 3.5.4.16). Catalysed by GTP cyclohydrolase IA: folE.
Step 4: 2,5-Diamino-6-(5'-triphosphoryl-3',4'-trihydroxy-2'-oxopentyl)-amino-4-oxopyrimidine <=> 7,8-Dihydroneopterin 3'-triphosphate. 7,8-Dihydroneopterin 3'-triphosphate + H2O <=> 2,5-Diamino-6-(5'-triphosphoryl-3',4'-trihydroxy-2'-oxopentyl)-amino-4-oxopyrimidine (R04639, EC 3.5.4.16). Catalysed by GTP cyclohydrolase IA: folE.
Step 5: 7,8-Dihydroneopterin 3'-triphosphate <=> Dihydroneopterin phosphate. 7,8-Dihydroneopterin 3'-triphosphate + H2O <=> Dihydroneopterin phosphate + Diphosphate (R04638, EC 3.6.1.67). Catalysed by dihydroneopterin triphosphate diphosphatase: BAA_2778.
Step 6: Dihydroneopterin phosphate <=> 7,8-Dihydroneopterin. Reaction R04621. No gene is listed for this step.
  Alternative to steps 5-6: 7,8-Dihydroneopterin 3'-triphosphate <=> 7,8-Dihydroneopterin. 7,8-Dihydroneopterin 3'-triphosphate + 3 H2O <=> 7,8-Dihydroneopterin + 3 Orthophosphate (R04620, EC 3.1.3.1). Catalysed by alkaline phosphatase: BAA_3054, BAA_4593.
Step 7: 7,8-Dihydroneopterin <=> 6-(Hydroxymethyl)-7,8-dihydropterin. 7,8-Dihydroneopterin <=> Glycolaldehyde + 6-(Hydroxymethyl)-7,8-dihydropterin (R03504, EC 4.1.2.25). Catalysed by 7,8-dihydroneopterin aldolase/epimerase/oxygenase: folB (BAA_0085).
Step 8: 6-(Hydroxymethyl)-7,8-dihydropterin <=> 6-Hydroxymethyl-7,8-dihydropterin diphosphate. ATP + 6-(Hydroxymethyl)-7,8-dihydropterin <=> AMP + 6-Hydroxymethyl-7,8-dihydropterin diphosphate (R03503, EC 2.7.6.3). Catalysed by 2-amino-4-hydroxy-6-hydroxymethyldihydropteridine diphosphokinase: folK (BAA_0086).
Step 9: From the product of step 7: 6-(Hydroxymethyl)-7,8-dihydropterin <=> Dihydropteroate. 6-(Hydroxymethyl)-7,8-dihydropterin + 4-Aminobenzoate <=> Dihydropteroate + H2O (R03066, EC 2.5.1.15). Catalysed by dihydropteroate synthase: folP (BAA_0084).
Step 10: From the product of step 8: 6-Hydroxymethyl-7,8-dihydropterin diphosphate <=> Dihydropteroate. 6-Hydroxymethyl-7,8-dihydropterin diphosphate + 4-Aminobenzoate <=> Diphosphate + Dihydropteroate (R03067, EC 2.5.1.15). Catalysed by dihydropteroate synthase: folP.
Step 11: Dihydropteroate <=> Dihydrofolate. ATP + Dihydropteroate + L-Glutamate <=> ADP + Orthophosphate + Dihydrofolate (R02237, EC 6.3.2.12, 6.3.2.17). Catalysed by dihydrofolate synthase / folylpolyglutamate synthase: folC (BAA_4707).
Step 12: Dihydrofolate <=> Tetrahydrofolate. Tetrahydrofolate + NAD+ <=> Dihydrofolate + NADH + H+ (R00936, EC 1.5.1.3). Catalysed by dihydrofolate reductase: dfrA (BAA_2301). Alternatively: Tetrahydrofolate + NADP+ <=> Dihydrofolate + NADPH + H+ (R00939, EC 1.5.1.3). Catalysed by dihydrofolate reductase: dfrA.

[Pentose phosphate pathway (Pentose phosphate cycle) (module M00004, complete in this genome)]
Step 1: beta-D-Glucose 6-phosphate <=> D-Glucono-1,5-lactone 6-phosphate. beta-D-Glucose 6-phosphate + NADP+ <=> D-Glucono-1,5-lactone 6-phosphate + NADPH + H+ (R02736, EC 1.1.1.363, 1.1.1.49). Catalysed by glucose-6-phosphate 1-dehydrogenase: zwf (BAA_3467). Alternatively: beta-D-Glucose 6-phosphate + NAD+ <=> D-Glucono-1,5-lactone 6-phosphate + NADH + H+ (R10907, EC 1.1.1.363). Catalysed by glucose-6-phosphate 1-dehydrogenase: zwf.
Step 2: D-Glucono-1,5-lactone 6-phosphate <=> 6-Phospho-D-gluconate. D-Glucono-1,5-lactone 6-phosphate + H2O <=> 6-Phospho-D-gluconate (R02035, EC 3.1.1.31). Catalysed by 6-phosphogluconolactonase: BAA_3461.
Step 3: 6-Phospho-D-gluconate <=> D-Ribulose 5-phosphate. 6-Phospho-D-gluconate + NADP+ <=> D-Ribulose 5-phosphate + CO2 + NADPH + H+ (R01528, EC 1.1.1.44). Catalysed by 6-phosphogluconate dehydrogenase: yqjI (BAA_0195), gnd (BAA_3465). Alternatively: 6-Phospho-D-gluconate + NAD+ <=> D-Ribulose 5-phosphate + CO2 + NADH + H+ (R10221, EC 1.1.1.343). Catalysed by 6-phosphogluconate dehydrogenase: yqjI, gnd.
Step 4: D-Ribulose 5-phosphate <=> D-Xylulose 5-phosphate (R01529, EC 5.1.3.1). Catalysed by ribulose-phosphate 3-epimerase: rpe (BAA_4022).
Step 5: From the product of step 3: D-Ribulose 5-phosphate <=> D-Ribose 5-phosphate. D-Ribose 5-phosphate <=> D-Ribulose 5-phosphate (R01056, EC 5.3.1.6). Catalysed by ribose 5-phosphate isomerase A: rpiA (BAA_2854); ribose 5-phosphate isomerase B: BAA_5588.
Step 6: D-Ribose 5-phosphate + D-Xylulose 5-phosphate <=> Sedoheptulose 7-phosphate + D-Glyceraldehyde 3-phosphate. Sedoheptulose 7-phosphate + D-Glyceraldehyde 3-phosphate <=> D-Ribose 5-phosphate + D-Xylulose 5-phosphate (R01641, EC 2.2.1.1). Catalysed by transketolase: tkt1 (BAA_3466), tkt2 (BAA_3769).
Step 7: Sedoheptulose 7-phosphate + D-Glyceraldehyde 3-phosphate <=> D-Erythrose 4-phosphate + D-Fructose 6-phosphate (R08575, EC 2.2.1.2). Catalysed by transaldolase: BAA_0754, BAA_3464.
Step 8: D-Erythrose 4-phosphate + D-Xylulose 5-phosphate <=> D-Fructose 6-phosphate + D-Glyceraldehyde 3-phosphate. D-Fructose 6-phosphate + D-Glyceraldehyde 3-phosphate <=> D-Erythrose 4-phosphate + D-Xylulose 5-phosphate (R01067, EC 2.2.1.1). Catalysed by transketolase: tkt1, tkt2.
Step 9: D-Fructose 6-phosphate <=> alpha-D-Glucose 6-phosphate. alpha-D-Glucose 6-phosphate <=> D-Fructose 6-phosphate (R13199, EC 5.3.1.9). Catalysed by glucose-6-phosphate isomerase: pgi (BAA_5166).
Step 10: alpha-D-Glucose 6-phosphate <=> beta-D-Glucose 6-phosphate (R02739, EC 5.3.1.9). Catalysed by glucose-6-phosphate isomerase: pgi.

[Valine/isoleucine biosynthesis, pyruvate => valine / 2-oxobutanoate => isoleucine (module M00019, complete in this genome)]
Step 1: Pyruvate <=> (S)-2-Acetolactate. (S)-2-Acetolactate + CO2 <=> 2 Pyruvate (R00226, EC 2.2.1.6). Catalysed by acetolactate synthase I/II/III large subunit: alsS (BAA_0972), ilvB (BAA_1484), ilvB2 (BAA_1919); acetolactate synthase I/III small subunit: ilvN (BAA_1485), BAA_1920.
Step 2: (S)-2-Acetolactate <=> 3-Hydroxy-3-methyl-2-oxobutanoic acid (R05071, EC 1.1.1.86). Catalysed by ketol-acid reductoisomerase: ilvC1 (BAA_1486), ilvC2 (BAA_1921).
Step 3: 3-Hydroxy-3-methyl-2-oxobutanoic acid => (R)-2,3-Dihydroxy-3-methylbutanoate. (R)-2,3-Dihydroxy-3-methylbutanoate + NADP+ <=> 3-Hydroxy-3-methyl-2-oxobutanoic acid + NADPH + H+ (R04440, EC 1.1.1.86). Catalysed by ketol-acid reductoisomerase: ilvC1, ilvC2.
  Alternative to steps 2-3: (S)-2-Acetolactate => (R)-2,3-Dihydroxy-3-methylbutanoate. (R)-2,3-Dihydroxy-3-methylbutanoate + NADP+ <=> (S)-2-Acetolactate + NADPH + H+ (R04439, EC 1.1.1.86). Catalysed by ketol-acid reductoisomerase: ilvC1, ilvC2.
Step 4: (R)-2,3-Dihydroxy-3-methylbutanoate <=> 3-Methyl-2-oxobutanoic acid. (R)-2,3-Dihydroxy-3-methylbutanoate <=> 3-Methyl-2-oxobutanoic acid + H2O (R04441, EC 4.2.1.9). Catalysed by dihydroxy-acid dehydratase: ilvD (BAA_1922).
Step 5: 3-Methyl-2-oxobutanoic acid <=> L-Valine. L-Valine + 2-Oxoglutarate <=> 3-Methyl-2-oxobutanoic acid + L-Glutamate (R01214, EC 2.6.1.42). Catalysed by branched-chain amino acid aminotransferase: ilvE1 (BAA_1483), ilvE2 (BAA_1918).
Step 6: New starting compound: 2-Oxobutanoate <=> (S)-2-Aceto-2-hydroxybutanoate. Pyruvate + 2-Oxobutanoate <=> (S)-2-Aceto-2-hydroxybutanoate + CO2 (R08648, EC 2.2.1.6). Catalysed by acetolactate synthase I/II/III large subunit: alsS, ilvB, ilvB2; acetolactate synthase I/III small subunit: ilvN, BAA_1920.
Step 7: (S)-2-Aceto-2-hydroxybutanoate <=> (R)-3-Hydroxy-3-methyl-2-oxopentanoate (R05069, EC 1.1.1.86). Catalysed by ketol-acid reductoisomerase: ilvC1, ilvC2.
Step 8: (R)-3-Hydroxy-3-methyl-2-oxopentanoate => (R)-2,3-Dihydroxy-3-methylpentanoate. (R)-2,3-Dihydroxy-3-methylpentanoate + NADP+ <=> (R)-3-Hydroxy-3-methyl-2-oxopentanoate + NADPH + H+ (R05068, EC 1.1.1.86). Catalysed by ketol-acid reductoisomerase: ilvC1, ilvC2.
Step 9: (R)-2,3-Dihydroxy-3-methylpentanoate <=> (S)-3-Methyl-2-oxopentanoic acid. (R)-2,3-Dihydroxy-3-methylpentanoate <=> (S)-3-Methyl-2-oxopentanoic acid + H2O (R05070, EC 4.2.1.9). Catalysed by dihydroxy-acid dehydratase: ilvD.
Step 10: (S)-3-Methyl-2-oxopentanoic acid <=> L-Isoleucine. L-Isoleucine + 2-Oxoglutarate <=> (S)-3-Methyl-2-oxopentanoic acid + L-Glutamate (R02199, EC 2.6.1.42). Catalysed by branched-chain amino acid aminotransferase: ilvE1, ilvE2.

[De novo purine biosynthesis, PRPP + glutamine => IMP (module M00048, complete in this genome)]
Step 1: 5-Phospho-alpha-D-ribose 1-diphosphate + L-Glutamine <=> 5-Phosphoribosylamine. 5-Phosphoribosylamine + Diphosphate + L-Glutamate <=> L-Glutamine + 5-Phospho-alpha-D-ribose 1-diphosphate + H2O (R01072, EC 2.4.2.14). Catalysed by amidophosphoribosyltransferase: purF (BAA_0350).
Step 2: 5-Phosphoribosylamine <=> 5'-Phosphoribosylglycinamide. ATP + 5-Phosphoribosylamine + Glycine <=> ADP + Orthophosphate + 5'-Phosphoribosylglycinamide (R04144, EC 6.3.4.13). Catalysed by phosphoribosylamine---glycine ligase: purD (BAA_0354).
Step 3: 5'-Phosphoribosylglycinamide <=> 5'-Phosphoribosyl-N-formylglycinamide. 10-Formyltetrahydrofolate + 5'-Phosphoribosylglycinamide <=> Tetrahydrofolate + 5'-Phosphoribosyl-N-formylglycinamide (R04325, EC 2.1.2.2). Catalysed by phosphoribosylglycinamide formyltransferase 1: purN (BAA_0352).
Step 4: 5'-Phosphoribosyl-N-formylglycinamide <=> 2-(Formamido)-N1-(5'-phosphoribosyl)acetamidine. ATP + 5'-Phosphoribosyl-N-formylglycinamide + L-Glutamine + H2O <=> ADP + Orthophosphate + 2-(Formamido)-N1-(5'-phosphoribosyl)acetamidine + L-Glutamate (R04463, EC 6.3.5.3). Catalysed by phosphoribosylformylglycinamidine synthase subunit PurS: purS (BAA_0347); phosphoribosylformylglycinamidine synthase subunit PurQ / glutaminase: purQ (BAA_0348); phosphoribosylformylglycinamidine synthase subunit PurL: purL (BAA_0349).
Step 5: 2-(Formamido)-N1-(5'-phosphoribosyl)acetamidine <=> Aminoimidazole ribotide. ATP + 2-(Formamido)-N1-(5'-phosphoribosyl)acetamidine <=> ADP + Orthophosphate + Aminoimidazole ribotide (R04208, EC 6.3.3.1). Catalysed by phosphoribosylformylglycinamidine cyclo-ligase: purM (BAA_0351).
Step 6: Aminoimidazole ribotide <=> 5-Carboxyamino-1-(5-phospho-D-ribosyl)imidazole. ATP + Aminoimidazole ribotide + HCO3- <=> ADP + Orthophosphate + 5-Carboxyamino-1-(5-phospho-D-ribosyl)imidazole (R07404, EC 6.3.4.18). Catalysed by 5-(carboxyamino)imidazole ribonucleotide synthase: purK (BAA_0344).
Step 7: 5-Carboxyamino-1-(5-phospho-D-ribosyl)imidazole <=> 1-(5-Phospho-D-ribosyl)-5-amino-4-imidazolecarboxylate (R07405, EC 5.4.99.18). Catalysed by 5-(carboxyamino)imidazole ribonucleotide mutase: purE (BAA_0343).
Step 8: 1-(5-Phospho-D-ribosyl)-5-amino-4-imidazolecarboxylate <=> 1-(5'-Phosphoribosyl)-5-amino-4-(N-succinocarboxamide)-imidazole. ATP + 1-(5-Phospho-D-ribosyl)-5-amino-4-imidazolecarboxylate + L-Aspartate <=> ADP + Orthophosphate + 1-(5'-Phosphoribosyl)-5-amino-4-(N-succinocarboxamide)-imidazole (R04591, EC 6.3.2.6). Catalysed by phosphoribosylaminoimidazole-succinocarboxamide synthase: purC (BAA_0346).
Step 9: 1-(5'-Phosphoribosyl)-5-amino-4-(N-succinocarboxamide)-imidazole <=> 1-(5'-Phosphoribosyl)-5-amino-4-imidazolecarboxamide. 1-(5'-Phosphoribosyl)-5-amino-4-(N-succinocarboxamide)-imidazole <=> Fumarate + 1-(5'-Phosphoribosyl)-5-amino-4-imidazolecarboxamide (R04559, EC 4.3.2.2). Catalysed by adenylosuccinate lyase: purB (BAA_0345).
Step 10: 1-(5'-Phosphoribosyl)-5-amino-4-imidazolecarboxamide <=> 1-(5'-Phosphoribosyl)-5-formamido-4-imidazolecarboxamide. 10-Formyltetrahydrofolate + 1-(5'-Phosphoribosyl)-5-amino-4-imidazolecarboxamide <=> Tetrahydrofolate + 1-(5'-Phosphoribosyl)-5-formamido-4-imidazolecarboxamide (R04560, EC 2.1.2.3). Catalysed by phosphoribosylaminoimidazolecarboxamide formyltransferase / IMP cyclohydrolase: purH (BAA_0353).
Step 11: 1-(5'-Phosphoribosyl)-5-formamido-4-imidazolecarboxamide <=> IMP. IMP + H2O <=> 1-(5'-Phosphoribosyl)-5-formamido-4-imidazolecarboxamide (R01127, EC 3.5.4.10). Catalysed by phosphoribosylaminoimidazolecarboxamide formyltransferase / IMP cyclohydrolase: purH.

[Methionine salvage pathway (module M00034, complete in this genome)]
Step 1: L-Methionine <=> S-Adenosyl-L-methionine. Orthophosphate + Diphosphate + S-Adenosyl-L-methionine <=> ATP + L-Methionine + H2O (R00177, EC 2.5.1.6). Catalysed by S-adenosylmethionine synthetase: metK (BAA_5031).
Step 2: S-Adenosyl-L-methionine <=> S-Adenosylmethioninamine. S-Adenosyl-L-methionine + H+ <=> S-Adenosylmethioninamine + CO2 (R00178, EC 4.1.1.50). Catalysed by S-adenosylmethionine decarboxylase: speD1 (BAA_4836), speD2 (BAA_5474).
Step 3: S-Adenosylmethioninamine <=> 5'-Methylthioadenosine. S-Adenosylmethioninamine + Putrescine <=> 5'-Methylthioadenosine + Spermidine (R01920, EC 2.5.1.16). Catalysed by spermidine synthase: BAA_5473, speE (BAA_5644).
Step 4: 5'-Methylthioadenosine <=> 5-Methylthio-D-ribose. 5'-Methylthioadenosine + H2O <=> Adenine + 5-Methylthio-D-ribose (R01401, EC 3.2.2.9). Catalysed by adenosylhomocysteine nucleosidase: BAA_2623, BAA_4622.
Step 5: 5-Methylthio-D-ribose <=> S-Methyl-5-thio-D-ribose 1-phosphate. ATP + 5-Methylthio-D-ribose <=> ADP + S-Methyl-5-thio-D-ribose 1-phosphate (R04143, EC 2.7.1.100). Catalysed by 5-methylthioribose kinase: BAA_0403, BAA_4273.
  Alternative to steps 4-5: 5'-Methylthioadenosine <=> S-Methyl-5-thio-D-ribose 1-phosphate. 5'-Methylthioadenosine + Orthophosphate <=> Adenine + S-Methyl-5-thio-D-ribose 1-phosphate (R01402, EC 2.4.2.28). Catalysed by purine-nucleoside/S-methyl-5'-thioadenosine phosphorylase / adenosine deaminase: BAA_4066.
Step 6: S-Methyl-5-thio-D-ribose 1-phosphate <=> S-Methyl-5-thio-D-ribulose 1-phosphate (R04420, EC 5.3.1.23). Catalysed by methylthioribose-1-phosphate isomerase: mtnA_1 (BAA_0404), mtnA_2 (BAA_4272).
Step 7: S-Methyl-5-thio-D-ribulose 1-phosphate <=> 2,3-Diketo-5-methylthiopentyl-1-phosphate. S-Methyl-5-thio-D-ribulose 1-phosphate <=> 2,3-Diketo-5-methylthiopentyl-1-phosphate + H2O (R07392, EC 4.2.1.109). Catalysed by methylthioribulose-1-phosphate dehydratase: BAA_4280.
Step 8: 2,3-Diketo-5-methylthiopentyl-1-phosphate <=> 2-Hydroxy-3-keto-5-methylthiopentenyl-1-phosphate (R07393, EC 5.3.2.5). Catalysed by 2,3-diketo-5-methylthiopentyl-1-phosphate enolase: mtnW (BAA_4278).
Step 9: 2-Hydroxy-3-keto-5-methylthiopentenyl-1-phosphate <=> 1,2-Dihydroxy-5-(methylthio)pent-1-en-3-one. 2-Hydroxy-3-keto-5-methylthiopentenyl-1-phosphate + H2O <=> 1,2-Dihydroxy-5-(methylthio)pent-1-en-3-one + Orthophosphate (R07394, EC 3.1.3.87). Catalysed by 2-hydroxy-3-keto-5-methylthiopentenyl-1-phosphate phosphatase: mtnX (BAA_4279).
Step 10: 1,2-Dihydroxy-5-(methylthio)pent-1-en-3-one <=> 4-Methylthio-2-oxobutanoic acid. 1,2-Dihydroxy-5-(methylthio)pent-1-en-3-one + Oxygen <=> 4-Methylthio-2-oxobutanoic acid + Formate (R07364, EC 1.13.11.54). Catalysed by 1,2-dihydroxy-3-keto-5-methylthiopentene dioxygenase: BAA_4281.
Step 11: 4-Methylthio-2-oxobutanoic acid => L-Methionine. L-Glutamine + 4-Methylthio-2-oxobutanoic acid <=> 2-Oxoglutaramate + L-Methionine (R12507, EC 2.6.1.117). Catalysed by L-glutamine---4-(methylsulfanyl)-2-oxobutanoate aminotransferase: BAA_4276.

[Glycolysis (Embden-Meyerhof pathway), glucose => pyruvate (module M00001, complete in this genome)]
Step 1: alpha-D-Glucose <=> alpha-D-Glucose 6-phosphate. ATP + alpha-D-Glucose <=> ADP + alpha-D-Glucose 6-phosphate (R01786, EC 2.7.1.2). Catalysed by glucokinase: glcK (BAA_4506).
Step 2: alpha-D-Glucose 6-phosphate <=> D-Fructose 6-phosphate. Reaction R13199 (pgi), as in step 9 of module M00004.
Step 3: D-Fructose 6-phosphate <=> D-Fructose 1,6-bisphosphate. ATP + D-Fructose 6-phosphate <=> ADP + D-Fructose 1,6-bisphosphate (R00756, EC 2.7.1.11). Catalysed by 6-phosphofructokinase 1: pfkA (BAA_4855).
Step 4: D-Fructose 1,6-bisphosphate <=> Glycerone phosphate + D-Glyceraldehyde 3-phosphate (R01068, EC 4.1.2.13). Catalysed by fructose-bisphosphate aldolase, class II: fba1 (BAA_2574), fba2 (BAA_5605).
